Cardiolipin Biosynthesis CL(i-12:0/i-19:0/i-18:0/a-25:0) (SMP0053545, PW054453)

Organism: Homo sapiens
Category: Disease

Description:
Cardiolipin (CL) is an important component of the inner mitochondrial membrane where it constitutes about 20% of the total lipid composition. It is essential for the optimal function of numerous enzymes that are involved in mitochondrial energy metabolism. (Wikipedia) Cardiolipin biosynthesis occurs mainly in the mitochondria, but there also exists an alternative synthesis route for CDP-diacylglycerol that takes place in the endoplasmic reticulum. This second route may supplement this pathway. All membrane-localized enzymes are coloured dark green in the image. First, dihydroxyacetone phosphate (or glycerone phosphate) from glycolysis is used by the cytosolic enzyme glycerol-3-phosphate dehydrogenase [NAD(+)] to synthesize sn-glycerol 3-phosphate. Second, the mitochondrial outer membrane enzyme glycerol-3-phosphate acyltransferase esterifies an acyl-group to the sn-1 position of sn-glycerol 3-phosphate to form 1-acyl-sn-glycerol 3-phosphate (lysophosphatidic acid or LPA). Third, the enzyme 1-acyl-sn-glycerol-3-phosphate acyltransferase converts LPA into phosphatidic acid (PA or 1,2-diacyl-sn-glycerol 3-phosphate) by esterifying an acyl-group to the sn-2 position of the glycerol backbone. PA is then transferred to the inner mitochondrial membrane to continue cardiolipin synthesis. Fourth, magnesium-dependent phosphatidate cytidylyltransferase catalyzes the conversion of PA into CDP-diacylglycerol. Fifth, CDP-diacylglycerol--glycerol-3-phosphate 3-phosphatidyltransferase synthesizes phosphatidylglycerophosphate (PGP). Sixth, phosphatidylglycerophosphatase and protein-tyrosine phosphatase dephosphorylates PGP to form phosphatidylglycerol (PG). Last, cardiolipin synthase catalyzes the synthesis of cardiolipin by transferring a phosphatidyl group from a second CDP-diacylglycerol to PG. It requires a divalent metal cation cofactor. Newly synthesized cardiolipins undergo remodeling, a process carried out by the enzyme tafazzin. A mutated tafazzin gene disrupts this post-synthetic remodeling and causes Barth syndrome (BTHS), an X-linked human disease (PMID: 16973164). BTHS patients seem to lack acyl specificity and consequently, many potential cardiolipin species can exist (PMID: 16226238).

Proteins:
Phosphatidate cytidylyltransferase 2 (CDS2, O95674); Cardiolipin synthase (CRLS1, Q9UJA2); CDP-diacylglycerol--glycerol-3-phosphate 3-phosphatidyltransferase, mitochondrial (PGS1, Q32NB8); Glycerol-3-phosphate acyltransferase 1, mitochondrial (GPAM, Q9HCL2); Glycerol-3-phosphate dehydrogenase [NAD(+)], cytoplasmic (GPD1, P21695); Phosphatidylglycerophosphatase and protein-tyrosine phosphatase 1 (PTPMT1, Q8WUK0); 1-acyl-sn-glycerol-3-phosphate acyltransferase epsilon (AGPAT5, Q9NUQ2)

Metabolites:
CDP-DG(i-12:0/i-19:0); CDP-DG(i-18:0/a-25:0); CL(i-12:0/i-19:0/i-18:0/a-25:0); Coenzyme A; Cytidine monophosphate; Cytidine triphosphate; Dihydroxyacetone phosphate; Glycerol 3-phosphate; Hydrogen Ion; Isododecanoyl-CoA; Isononadecanoyl-CoA; LPA(i-12:0/0:0); NAD; NADH; PA(i-12:0/i-19:0); PG(i-12:0/i-19:0); PGP(i-12:0/i-19:0); Phosphate; Pyrophosphate; Water

Steps:
1. NADH + Dihydroxyacetone phosphate + Hydrogen Ion => NAD + Glycerol 3-phosphate; enzyme: Glycerol-3-phosphate dehydrogenase [NAD(+)], cytoplasmic (GPD1)
2. Isododecanoyl-CoA + Glycerol 3-phosphate => Coenzyme A + LPA(i-12:0/0:0); enzyme: Glycerol-3-phosphate acyltransferase 1, mitochondrial (GPAM)
3. LPA(i-12:0/0:0) + Isononadecanoyl-CoA => Coenzyme A + PA(i-12:0/i-19:0); enzyme: 1-acyl-sn-glycerol-3-phosphate acyltransferase epsilon (AGPAT5)
4. Cytidine triphosphate + PA(i-12:0/i-19:0) => CDP-DG(i-12:0/i-19:0) + Pyrophosphate; enzyme: Phosphatidate cytidylyltransferase 2 (CDS2); EC 2.7.7.41
5. CDP-DG(i-12:0/i-19:0) + Glycerol 3-phosphate => Cytidine monophosphate + PGP(i-12:0/i-19:0); enzyme: CDP-diacylglycerol--glycerol-3-phosphate 3-phosphatidyltransferase, mitochondrial (PGS1); EC 2.7.8.5
6. Water + PGP(i-12:0/i-19:0) => PG(i-12:0/i-19:0) + Phosphate; enzyme: Phosphatidylglycerophosphatase and protein-tyrosine phosphatase 1 (PTPMT1)
7. CDP-DG(i-18:0/a-25:0) + PG(i-12:0/i-19:0) => Cytidine monophosphate + CL(i-12:0/i-19:0/i-18:0/a-25:0); enzyme: Cardiolipin synthase (CRLS1)

Linked pathways:
Glycolysis via Dihydroxyacetone phosphate

References:
PMID 16678169, PMID 21173190, PMID 22409430, PMID 18238778, PMID 16460752, PMID 24549054, PMID 7772607, PMID 14702039, PMID 17974005